One subsystem of bin_084 (David-Lee86/min-com-choc), a genome-scale metabolic model of an organism or community that the file does not name: 16 reactions and 23 genes.

1. (R)-Lactate:NAD+ oxidoreductase
   (R)-lactate + NAD+ ⇌ pyruvate + NADH + H+  (cytosol)
   Genes: bin_084_contig3_122688_123686_+

2. Acetyl-CoA:formate C-acetyltransferase
   pyruvate + CoA → formate + acetyl-CoA  (cytosol)
   Genes: (bin_084_contig1_457069_457518_+) or (bin_084_contig1_457538_458842_+) or (bin_084_contig1_458903_459346_+) or (bin_084_contig3_565955_566338_-)

3. Citrate oxaloacetate-lyase ((pro-3S)-CH2COO- -> acetyl-CoA)
   acetyl-CoA + H2O + oxaloacetate → citrate + CoA + H+  (cytosol)
   Genes: (bin_084_contig1_580638_581099_+) or (bin_084_contig1_579817_580719_+)

4. citrate hydro-lyase
   citrate ⇌ cis-aconitate + H2O  (cytosol)

5. cis-aconitate hydratase
   cis-aconitate + H2O ⇌ D-threo-isocitrate  (cytosol)

6. IDH (ambiguous)
   D-threo-isocitrate + NADP+ ⇌ 2-oxoglutarate + CO2 + NADPH  (cytosol)
   Genes: bin_084_contig1_236060_237310_-

7. Acetyl-CoA:orthophosphate acetyltransferase
   phosphate + acetyl-CoA → acetyl phosphate + CoA  (cytosol)

8. acetate kinase
   ATP + acetate ⇌ ADP + acetyl phosphate  (cytosol)
   Genes: bin_084_contig3_254172_255350_+

9. acetaldehyde:NAD+ oxidoreductase (CoA-acetylating)
   acetaldehyde + CoA + NAD+ ⇌ acetyl-CoA + NADH + H+  (cytosol)
   Genes: (bin_084_contig3_189335_190294_+) or (bin_084_contig3_187398_189344_+)

10. Formate-hydrogen lyase
   H+ + formate → CO2 + H2  (cytosol)

11. (S)-Malate hydro-lyase
   (S)-malate ⇌ fumarate + H2O  (cytosol)
   Genes: bin_084_contig1_64210_65490_-

12. succinate dehydrogenase (ubiquinone)
   a menaquinol + fumarate ⇌ a menaquinone + succinate  (cytosol)
   Genes: (bin_084_contig1_576737_577996_-) or (bin_084_contig1_576006_576719_-) or (bin_084_contig1_578843_579010_-) or (bin_084_contig1_578041_578502_-)

13. ATP:pyruvate O2-phosphotransferase
   H+ + phosphoenolpyruvate + ADP → pyruvate + ATP  (cytosol)
   Genes: (bin_084_contig3_259404_259991_+) or (bin_084_contig1_104692_105834_+) or (bin_084_contig3_258520_259356_+) or (bin_084_contig1_105861_106049_+)

14. Ethanol:NAD+ oxidoreductase
   ethanol + NAD+ ⇌ acetaldehyde + NADH + H+  (cytosol)
   Genes: (bin_084_contig3_189335_190294_+) or (bin_084_contig1_774938_775957_-) or (bin_084_contig3_187398_189344_+) or (bin_084_contig2_108919_109806_-) or (bin_084_contig1_320695_320907_+)

15. PEP carboxylase
   phosphoenolpyruvate + hydrogencarbonate → phosphate + oxaloacetate  (cytosol)

16. (S)-malate:NAD+ oxidoreductase
   (S)-malate + NAD+ ⇌ oxaloacetate + NADH + H+  (cytosol)

Genes: bin_084_contig1_457069_457518_+, bin_084_contig1_457538_458842_+, bin_084_contig1_458903_459346_+, bin_084_contig3_565955_566338_-, bin_084_contig1_236060_237310_-, bin_084_contig3_122688_123686_+, bin_084_contig1_64210_65490_-, bin_084_contig3_259404_259991_+, bin_084_contig1_104692_105834_+, bin_084_contig3_258520_259356_+, bin_084_contig1_105861_106049_+, bin_084_contig1_580638_581099_+, bin_084_contig1_579817_580719_+, bin_084_contig1_576737_577996_-, bin_084_contig1_576006_576719_-, bin_084_contig1_578843_579010_-, bin_084_contig1_578041_578502_-, bin_084_contig3_189335_190294_+, bin_084_contig1_774938_775957_-, bin_084_contig3_187398_189344_+, bin_084_contig2_108919_109806_-, bin_084_contig1_320695_320907_+, bin_084_contig3_254172_255350_+

Subsystem: mixed acid fermentation